One subsystem of EMBL GEMs Eubacterium plexicaudatum ASF492, a genome-scale metabolic model of Eubacterium plexicaudatum ASF492: 14 reactions and 8 genes.
The model file names no subsystems; reactions are grouped by the subsystem or pathway that their identifiers have in BiGG, VMH, KEGG or MetaCyc, so a group may be only a fragment of its pathway.

1. Homoserine O trans acetylase, EC 2.3.1.31
   Acetyl-CoA + L-Homoserine <-> Coenzyme A + O Acetyl L homoserine  (cytosol)
   Genes: WP_004064856.1 or WP_040469003.1

2. O acetylhomoserine  thiol  lyase, EC 2.5.1.49
   Hydrogen sulfide + O Acetyl L homoserine -> Acetate + H+ + L-Homocysteine  (cytosol)
   Genes: WP_004061466.1 or WP_040469003.1

3. Methionine synthase, EC 2.1.1.13
   5-Methyltetrahydrofolate + L-Homocysteine -> H+ + L-Methionine + 5,6,7,8-Tetrahydrofolate  (cytosol)
   Genes: WP_004061386.1

4. Methionine adenosyltransferase, EC 2.5.1.6
   ATP + H2O + L-Methionine -> S-Adenosyl-L-methionine + Phosphate + Diphosphate  (cytosol)
   Genes: WP_004065451.1

5. Cytosine 5 methyltransferase, EC 2.1.1.37
   S-Adenosyl-L-methionine + Cytosine <-> S-Adenosyl-L-homocysteine + H+ + 5-Methylcytosine  (cytosol)
   Genes: WP_004067756.1

6. S-adenosylhomocysteine nucleosidase, EC 3.2.2.9
   S-Adenosyl-L-homocysteine + H2O -> Adenine + S-Ribosyl-L-homocysteine  (cytosol)
   Genes: WP_004064424.1

7. S-ribosylhomocysteine cleavage enzyme, EC 4.4.1.21
   S-Ribosyl-L-homocysteine -> 4,5-dihydroxy-2,3-pentanedione + L-Homocysteine  (cytosol)
   Genes: WP_040470464.1

8. 4,5-dihydroxy-2,3-pentanedione cyclization (spontaneous)
   4,5-dihydroxy-2,3-pentanedione -> H2O + 4-hydroxy-5-methyl-3(2H)-furanone  (cytosol)
   Genes: none (spontaneous)

9. Methionine oxidation (spontaneous)
   Hydrogen peroxide + L-Methionine -> H2O + L-Methionine Sulfoxide  (cytosol)
   Genes: none (spontaneous)

10. L-methionine-S-oxide reductase, EC 1.8.4.14
   L-Methionine Sulfoxide + Reduced thioredoxin -> H2O + L-Methionine + Oxidized thioredoxin  (cytosol)

11. Homoserine O-succinyltransferase, EC 2.3.1.46
   L-Homoserine + Succinyl-CoA -> Coenzyme A + O-Succinyl-L-homoserine  (cytosol)
   Genes: WP_004064856.1

12. O-succinylhomoserine lyase (L-cysteine), EC 2.5.1.48
   L-Cysteine + O-Succinyl-L-homoserine -> L-Cystathionine + H+ + Succinate  (cytosol)
   Genes: WP_040469003.1

13. Cystathionine b-lyase, EC 4.4.1.8
   L-Cystathionine + H2O -> L-Homocysteine + Ammonium + Pyruvate  (cytosol)
   Genes: WP_040469003.1

14. O-succinylhomoserine lyase (H2S), EC 2.5.1.48
   Hydrogen sulfide + O-Succinyl-L-homoserine -> H+ + L-Homocysteine + Succinate  (cytosol)
   Genes: WP_040469003.1

Subsystem: Methionine Metabolism